One carbon pool by folate in Bifidobacteriaceae bacterium NR002
Subsystem of 2676754.3 (emmamglass/bacterialvaginosis_interactions), a genome-scale metabolic model of Bifidobacteriaceae bacterium NR002. It holds 13 reactions and 8 genes.
The model file names no subsystems; reactions are grouped by the subsystem or pathway that their identifiers have in BiGG, VMH, KEGG or MetaCyc, so a group may be only a fragment of its pathway.
Identifiers like gva:HMPREF0424_1029 are KEGG genes, often of other species, which seem to stand in for this genome's matching genes.

reaction | equation | compartment | EC | gene rule | PMID
rxn35343_c: N2-Formyl-N1-(5-phospho-D-ribosyl)glycinamide formyltransferase | Tetrahydrofolate + 2 H+ + N-Formyl-GAR <=> 5-10-Methenyltetrahydrofolate + GAR + H2O | cytosol | 2.1.2.2 | gva:HMPREF0424_1029 | -
rxn35246_c: Methenyltetrahydrofolate Cyclohydrolase | H+ + 10-Formyltetrahydrofolate <=> H2O + 5-10-Methenyltetrahydrofolate | cytosol | 3.5.4.9 | gva:HMPREF0424_0600 | -
rxn32777_c: Methylenetetrahydrofolate Dehydrogenase (Nadp+) | NADPH + 5-10-Methenyltetrahydrofolate <=> NADP + 5-10-Methylenetetrahydrofolate | cytosol | 1.5.1.5 | gva:HMPREF0424_0600 | -
rxn35346_c: 5-Methyltetrahydrofolate:Nad+ Oxidoreductase | NADH + H+ + 5-10-Methylenetetrahydrofolate <=> 5-Methyltetrahydrofolate + NAD | cytosol | 1.5.1.20 | gva:HMPREF0424_0933 | -
rxn31870_c: 5,10-methylenetetrahydrofolate reductase (FADH)-(NADP) | NADPH + H+ + 5-10-Methylenetetrahydrofolate <=> NADP + 5-Methyltetrahydrofolate | cytosol | 1.5.1.20 | gva:HMPREF0424_0933 | -
rxn31923_c: Formate--Tetrahydrofolate Ligase | ATP + Formate + Tetrahydrofolate <=> ADP + Phosphate + 10-Formyltetrahydrofolate | cytosol | 6.3.4.3 | gva:HMPREF0424_1261 | -
rxn30128_c: 10-Formyltetrahydrofolate:L-methionyl-tRNA N-formyltransferase | L-Methionyl-tRNA + 10-Formyltetrahydrofolate <=> N-Formylmethionyl-tRNA + H+ + Tetrahydrofolate | cytosol | 2.1.2.9 | thep:DYI95_004580 or gva:HMPREF0424_0899 or tmr:Tmar_0918 | -
rxn12649_c: 5,6,7,8-Tetrahydrofolate:Nadp+ Oxidoreductase | Folate + 2 NADPH + 2 H+ <=> 2 NADP + Tetrahydrofolate | cytosol | 1.5.1.3 | gva:HMPREF0424_0405 | -
rxn30104_c: 5,6,7,8-tetrahydrofolate:NADP+ oxidoreductase | NADP + Tetrahydrofolate <=> NADPH + H+ + Dihydrofolate | cytosol | 1.5.1.3 | gva:HMPREF0424_0405 | -
rxn01601_c: Dihydrofolate:NAD+ oxidoreductase | NAD + Dihydrofolate <=> NADH + H+ + Folate | cytosol | 1.5.1.3 | gva:HMPREF0424_0405 | -
rxn14120_c: 5,6,7,8-Tetrahydrofolate:NAD+ oxidoreductase | 2 NAD + Tetrahydrofolate <=> 2 NADH + 2 H+ + Folate | cytosol | 1.5.1.3 | gva:HMPREF0424_0405 | -
rxn01602_c: Dihydrofolate:NADP+ oxidoreductase | NADP + Dihydrofolate <=> NADPH + H+ + Folate | cytosol | 1.5.1.3 | gva:HMPREF0424_0405 | -
rxn32434_c: 5,6,7,8-Tetrahydrofolate:NAD+ oxidoreductase | NADH + H+ + Dihydrofolate <=> NAD + Tetrahydrofolate | cytosol | 1.5.1.3 | gva:HMPREF0424_0405 | -